One subsystem of Lactobacillus rhamnosus strain 699_LRHA (Tjmoutinho/Lactobacillus), a genome-scale metabolic model of Lacticaseibacillus rhamnosus: 3 reactions and 2 genes.
The model file names no subsystems; reactions are grouped by the subsystem or pathway that their identifiers have in BiGG, VMH, KEGG or MetaCyc, so a group may be only a fragment of its pathway.

reaction | equation | compartment | EC | gene rule | PMID
4-hydroxy-5-phenyltetrahydro-1,3-oxazin-2-one:NAD+ oxidoreductase | NAD + 4-Hydroxy-5-phenyltetrahydro-1,3-oxazin-2-one <=> NADH + H+ + 5-Phenyl-1,3-oxazinane-2,4-dione | cytosol | 1.1.1.1 | 47715__SBML_DOTmSBML_DOT__peg_._1347 or 47715__SBML_DOTmSBML_DOT__peg_._2674 | -
alcophosphamide:NAD+ oxidoreductase | NADH + H+ + Aldophosphamide <=> NAD + Alcophosphamide | cytosol | 1.1.1.1 | 47715__SBML_DOTmSBML_DOT__peg_._1347 or 47715__SBML_DOTmSBML_DOT__peg_._2674 | -
2-phenyl-1,3-propanediol monocarbamate:NAD+ oxidoreductase | NAD + 2-Phenyl-1,3-propanediol monocarbamate <=> NADH + H+ + 3-Carbamoyl-2-phenylpropionaldehyde | cytosol | 1.1.1.1 | 47715__SBML_DOTmSBML_DOT__peg_._1347 or 47715__SBML_DOTmSBML_DOT__peg_._2674 | -

Genes: 47715__SBML_DOTmSBML_DOT__peg_._1347, 47715__SBML_DOTmSBML_DOT__peg_._2674

Subsystem: Drug metabolism - cytochrome P450